A KEGG organism pathway
Organism: Microbacterium galbinum (Prokaryotes > Bacteria > Actinomycetota > Microbacterium)
The steps and any description are KEGG's general ones. This genome's genes are matched to them by orthology.
Only part of this genome's gene assignments is listed here. (part 4 of 5)

Further reactions:
- O-Phospho-L-homoserine <=> L-Threonine. O-Phospho-L-homoserine + H2O <=> L-Threonine + Orthophosphate (R01466, EC 4.2.3.1). Catalysed by threonine synthase: thrC (KV396_10170).
- Pantothenate <=> D-4'-Phosphopantothenate. ATP + Pantothenate <=> ADP + D-4'-Phosphopantothenate (R03018, EC 2.7.1.33). Catalysed by type I pantothenate kinase: coaA (KV396_10705).
- 3-Dehydrosphinganine <=> Sphinganine. Sphinganine + NADP+ <=> 3-Dehydrosphinganine + NADPH + H+ (R02978, EC 1.1.1.102). Catalysed by 3-dehydrosphinganine reductase: KV396_08310.
- 2-Hydroxy-5-carboxymethylmuconate semialdehyde <=> 5-Carboxymethyl-2-hydroxymuconate. 2-Hydroxy-5-carboxymethylmuconate semialdehyde + NAD+ + H2O <=> 5-Carboxymethyl-2-hydroxymuconate + NADH + H+ (R04418, EC 1.2.1.60). Catalysed by 5-carboxymethyl-2-hydroxymuconic-semialdehyde dehydrogenase: hpaE (KV396_11185).
- L-Ribulose 5-phosphate <=> D-Xylulose 5-phosphate (R05850, EC 5.1.3.4). Catalysed by L-ribulose-5-phosphate 4-epimerase: KV396_05535.
- L-Serine <=> Pyruvate. L-Serine <=> Pyruvate + Ammonia (R00220, EC 4.3.1.17, 4.3.1.19). Catalysed by L-serine dehydratase: KV396_09900; threonine dehydratase: ilvA.
- 3-Aminopropanal <=> beta-Alanine. 3-Aminopropanal + NAD+ + H2O <=> beta-Alanine + NADH + H+ (R00904, EC 1.2.1.3). Catalysed by aldehyde dehydrogenase (NAD+): KV396_16390.
- L-Glutamate + L-Cysteine <=> gamma-L-Glutamyl-L-cysteine. ATP + L-Glutamate + L-Cysteine <=> ADP + Orthophosphate + gamma-L-Glutamyl-L-cysteine (R00894, EC 6.3.2.2). Catalysed by glutamate---cysteine ligase / carboxylate-amine ligase: KV396_13835.
- N4-Acetylaminobutanal <=> 4-Acetamidobutanoate. N4-Acetylaminobutanal + NAD+ + H2O <=> 4-Acetamidobutanoate + NADH + H+ (R05050, EC 1.2.1.3). Catalysed by aldehyde dehydrogenase (NAD+): KV396_16390.
- 1-Acyl-sn-glycerol 3-phosphate <=> Phosphatidate. Phosphatidate + CoA <=> 1-Acyl-sn-glycerol 3-phosphate + Acyl-CoA (R02241, EC 2.3.1.51). Catalysed by 1-acyl-sn-glycerol-3-phosphate acyltransferase: KV396_00020, KV396_12970.
- 2,5-Dioxopentanoate <=> 2-Oxoglutarate. 2,5-Dioxopentanoate + NADP+ + H2O <=> 2-Oxoglutarate + NADPH + H+ (R00264, EC 1.2.1.3). Catalysed by aldehyde dehydrogenase (NAD+): KV396_16390.
- 1,6-Anhydro-N-acetyl-beta-muramate <=> N-Acetylmuramic acid 6-phosphate. ATP + 1,6-Anhydro-N-acetyl-beta-muramate + H2O <=> ADP + N-Acetylmuramic acid 6-phosphate (R12755, EC 2.7.1.170). Catalysed by anhydro-N-acetylmuramic acid kinase: KV396_04805.
- Phosphatidate <=> CDP-diacylglycerol. CTP + Phosphatidate <=> Diphosphate + CDP-diacylglycerol (R01799, EC 2.7.7.41). Catalysed by phosphatidate cytidylyltransferase: KV396_13940.
- L-Arogenate <=> L-Phenylalanine. L-Arogenate <=> L-Phenylalanine + H2O + CO2 (R00691, EC 4.2.1.51). Catalysed by prephenate dehydratase: pheA.
- N-Acetyl-D-mannosamine <=> N-Acetylneuraminate. N-Acetylneuraminate + Orthophosphate <=> N-Acetyl-D-mannosamine + Phosphoenolpyruvate + H2O (R01804, EC 2.5.1.56). Catalysed by N-acetylneuraminate synthase: KV396_03035.
- Betaine aldehyde <=> Betaine. Betaine aldehyde + NAD+ + H2O <=> Betaine + NADH + 2 H+ (R02565, EC 1.2.1.8). Catalysed by betaine-aldehyde dehydrogenase: KV396_04040.
- Betaine aldehyde <=> Betaine. Betaine aldehyde + NADP+ + H2O <=> Betaine + NADPH + 2 H+ (R02566, EC 1.2.1.8). Catalysed by betaine-aldehyde dehydrogenase: KV396_04040.
- Nitrite <=> Ammonia. Ammonia + 3 NAD+ + 2 H2O <=> Nitrite + 3 NADH + 3 H+ (R00787, EC 1.7.1.15). Catalysed by nitrite reductase (NADH) large subunit: nirB (KV396_05770).
- Starch <=> D-Glucose 1-phosphate. Starch + Orthophosphate <=> Amylose + D-Glucose 1-phosphate (R02111, EC 2.4.1.1). Catalysed by glycogen debranching enzyme: glgX (KV396_13985).
- D-Glucose 1-phosphate <=> D-Glucose 6-phosphate (R08639, EC 5.4.2.2). Catalysed by phosphoglucomutase: pgm.
- Hexadecanoic acid <=> Palmitoyl-CoA. ATP + Hexadecanoic acid + CoA <=> AMP + Palmitoyl-CoA + Diphosphate (R01280, EC 6.2.1.3). Catalysed by long-chain-fatty-acid---CoA ligase: KV396_00025, KV396_05150, KV396_14015.
- D-Ribose 5-phosphate <=> 5-Phospho-alpha-D-ribose 1-diphosphate. ATP + D-Ribose 5-phosphate <=> AMP + 5-Phospho-alpha-D-ribose 1-diphosphate (R01049, EC 2.7.6.1). Catalysed by ribose-phosphate pyrophosphokinase: KV396_01230.
- D-Ribose 5-phosphate + D-Glyceraldehyde 3-phosphate + L-Glutamine <=> Pyridoxal phosphate. D-Ribose 5-phosphate + D-Glyceraldehyde 3-phosphate + L-Glutamine <=> Pyridoxal phosphate + L-Glutamate + 3 H2O + Orthophosphate (R10089, EC 4.3.3.6). Catalysed by pyridoxal 5'-phosphate synthase pdxS subunit: pdxS (KV396_14820).
- 2-Oxoadipate <=> Glutaryl-CoA. 2-Oxoadipate + CoA + NAD+ <=> Glutaryl-CoA + CO2 + NADH + H+ (R01933, EC 1.2.1.-). Catalysed by dihydrolipoyl dehydrogenase: lpdA.
- Malonyl-[acyl-carrier protein] + Hexadecanoyl-[acp] <=> 3-Oxostearoyl-[acp]. Hexadecanoyl-[acp] + Malonyl-[acyl-carrier protein] <=> 3-Oxostearoyl-[acp] + Acyl-carrier protein + CO2 (R07762, EC 2.3.1.179). Catalysed by 3-oxoacyl-[acyl-carrier-protein] synthase II: KV396_15620.
- 3-Oxostearoyl-[acp] <=> (3R)-3-Hydroxyoctadecanoyl-[acyl-carrier protein]. 3-Oxostearoyl-[acp] + NADPH + H+ <=> (3R)-3-Hydroxyoctadecanoyl-[acyl-carrier protein] + NADP+ (R07763, EC 1.1.1.100). Catalysed by 3-oxoacyl-[acyl-carrier protein] reductase: KV396_07420, KV396_07440, KV396_07460, KV396_15685.
- Octanoic acid <=> [Lipoyl-carrier protein E2]-N6-octanoyl-L-lysine. ATP + Octanoic acid + Lipoyl-carrier protein E2 <=> [Lipoyl-carrier protein E2]-N6-octanoyl-L-lysine + AMP + Diphosphate (R12429, EC 6.3.1.20). Catalysed by lipoate---protein ligase: KV396_04065.
- Retinol <=> Retinal. Retinol + NAD+ <=> Retinal + NADH + H+ (R02124, EC 1.1.1.1). Catalysed by alcohol dehydrogenase, propanol-preferring: KV396_03835.
- CoA <=> Acyl-carrier protein. CoA + Apo-[acyl-carrier protein] <=> Adenosine 3',5'-bisphosphate + Acyl-carrier protein (R01625, EC 2.7.8.7). Catalysed by holo-[acyl-carrier protein] synthase: KV396_10715.
- Acetoacetyl-CoA <=> Acetoacetate. Succinyl-CoA + Acetoacetate <=> Succinate + Acetoacetyl-CoA (R00410, EC 2.8.3.5). Catalysed by 3-oxoacid CoA-transferase subunit A: KV396_13450; 3-oxoacid CoA-transferase subunit B: KV396_13455.
- Acetoacetyl-CoA <=> (S)-3-Hydroxybutanoyl-CoA. (S)-3-Hydroxybutanoyl-CoA + NADP+ <=> Acetoacetyl-CoA + NADPH + H+ (R01976, EC 1.1.1.157). Catalysed by 3-hydroxybutyryl-CoA dehydrogenase: KV396_13590.
- 3-Oxopropanoate <=> beta-Alanine. beta-Alanine + 2-Oxoglutarate <=> 3-Oxopropanoate + L-Glutamate (R00908, EC 2.6.1.19, 2.6.1.55). Catalysed by 4-aminobutyrate aminotransferase / (S)-3-amino-2-methylpropionate transaminase / 5-aminovalerate transaminase: gabT; taurine---2-oxoglutarate transaminase: KV396_01660.
- Propanoyl-CoA <=> Propanoyl phosphate. Propanoyl-CoA + Orthophosphate <=> Propanoyl phosphate + CoA (R00921, EC 2.3.1.8). Catalysed by phosphate acetyltransferase: pta.
- Propanoyl-CoA <=> 2-Methylacetoacetyl-CoA. Propanoyl-CoA + Acetyl-CoA <=> CoA + 2-Methylacetoacetyl-CoA (R00927, EC 2.3.1.16). Catalysed by acetyl-CoA acyltransferase: KV396_04220, KV396_15140.
- Propanoyl-CoA <=> Enzyme N6-(S-propyldihydrolipoyl)lysine. Propanoyl-CoA + Enzyme N6-(dihydrolipoyl)lysine <=> CoA + Enzyme N6-(S-propyldihydrolipoyl)lysine (R10998, EC 2.3.1.168). Catalysed by 2-oxoisovalerate dehydrogenase E2 component (dihydrolipoyl transacylase): KV396_05775.
- Fumarate <=> L-Aspartate. L-Aspartate <=> Fumarate + Ammonia (R00490, EC 4.3.1.1). Catalysed by aspartate ammonia-lyase: KV396_13110.
- L-Glutamate <=> L-Glutamine. L-Glutamine + H2O <=> L-Glutamate + Ammonia (R00256, EC 3.5.1.2, 6.3.5.5). Catalysed by glutaminase: glsA (KV396_11990); carbamoyl-phosphate synthase large subunit: KV396_10810, carB; carbamoyl-phosphate synthase small subunit: carA; phosphoribosylformylglycinamidine synthase subunit PurQ / glutaminase: purQ.
- L-Glutamate <=> D-Glutamate (R00260, EC 5.1.1.3). Catalysed by glutamate racemase: murI (KV396_00930).
- 2-Oxoglutarate <=> L-Glutamate. 2 L-Glutamate + NADP+ <=> L-Glutamine + 2-Oxoglutarate + NADPH + H+ (R00114, EC 1.4.1.13). Catalysed by glutamate synthase (NADPH) large chain: gltB; glutamate synthase (NADPH) small chain: KV396_14545.
- L-Glutamate <=> (S)-1-Pyrroline-5-carboxylate. (S)-1-Pyrroline-5-carboxylate + NAD+ + 2 H2O <=> L-Glutamate + NADH + H+ (R00707, EC 1.2.1.88). Catalysed by RHH-type transcriptional regulator, proline utilization regulon repressor / proline dehydrogenase / delta 1-pyrroline-5-carboxylate dehydrogenase: KV396_04130.
- (4R)-4-Hydroxy-2-oxoglutarate <=> L-erythro-4-Hydroxyglutamate. L-erythro-4-Hydroxyglutamate + 2-Oxoglutarate <=> (4R)-4-Hydroxy-2-oxoglutarate + L-Glutamate (R05052, EC 2.6.1.1). Catalysed by aspartate aminotransferase: KV396_02640.
- L-erythro-4-Hydroxyglutamate <=> L-1-Pyrroline-3-hydroxy-5-carboxylate. L-1-Pyrroline-3-hydroxy-5-carboxylate + NAD+ + 2 H2O <=> L-erythro-4-Hydroxyglutamate + NADH + H+ (R04444, EC 1.2.1.88). Catalysed by RHH-type transcriptional regulator, proline utilization regulon repressor / proline dehydrogenase / delta 1-pyrroline-5-carboxylate dehydrogenase: KV396_04130.
- L-erythro-4-Hydroxyglutamate <=> L-1-Pyrroline-3-hydroxy-5-carboxylate. L-1-Pyrroline-3-hydroxy-5-carboxylate + NADP+ + 2 H2O <=> L-erythro-4-Hydroxyglutamate + NADPH + H+ (R04445, EC 1.2.1.88). Catalysed by RHH-type transcriptional regulator, proline utilization regulon repressor / proline dehydrogenase / delta 1-pyrroline-5-carboxylate dehydrogenase: KV396_04130.
- L-erythro-4-Hydroxyglutamate <=> L-4-Hydroxyglutamate semialdehyde. L-erythro-4-Hydroxyglutamate + NADH + H+ <=> L-4-Hydroxyglutamate semialdehyde + NAD+ + H2O (R05051, EC 1.2.1.88). Catalysed by RHH-type transcriptional regulator, proline utilization regulon repressor / proline dehydrogenase / delta 1-pyrroline-5-carboxylate dehydrogenase: KV396_04130.
- Glyoxylate <=> Glycolate. Glycolate + Acceptor <=> Glyoxylate + Reduced acceptor (R00476, EC 1.1.99.14). Catalysed by glycolate dehydrogenase FAD-linked subunit: KV396_11125.
- Pyridoxine <=> Pyridoxine phosphate. ATP + Pyridoxine <=> ADP + Pyridoxine phosphate (R01909, EC 2.7.1.35). Catalysed by pyridoxine kinase: pdxY (KV396_14830).
- Glycine <=> L-Threonine. L-Threonine <=> Glycine + Acetaldehyde (R00751, EC 4.1.2.48). Catalysed by threonine aldolase: KV396_03095.
- Pyruvate <=> (S)-Lactate. (S)-Lactate + 2 Ferricytochrome c <=> Pyruvate + 2 Ferrocytochrome c + 2 H+ (R00196, EC 1.1.2.3). Catalysed by L-lactate dehydrogenase (cytochrome): KV396_02290.
- Acetate <=> Acetyl adenylate. ATP + Acetate <=> Diphosphate + Acetyl adenylate (R00316, EC 6.2.1.1). Catalysed by acetyl-CoA synthetase: acs, KV396_05885.
- Acetyl adenylate <=> Acetyl-CoA. Acetyl adenylate + CoA <=> AMP + Acetyl-CoA (R00236, EC 6.2.1.1). Catalysed by acetyl-CoA synthetase: acs, KV396_05885.
- Acetaldehyde <=> Acetate. Acetaldehyde + NAD+ + H2O <=> Acetate + NADH + H+ (R00710, EC 1.2.1.3). Catalysed by aldehyde dehydrogenase (NAD+): KV396_16390.
- Pyruvate <=> Acetyl-CoA. Pyruvate + CoA + NAD+ <=> Acetyl-CoA + CO2 + NADH + H+ (R00209, EC 1.2.1.104). Catalysed by pyruvate dehydrogenase E1 component: aceE (KV396_15595); dihydrolipoyl dehydrogenase: lpdA; pyruvate dehydrogenase E2 component (dihydrolipoyllysine-residue acetyltransferase): sucB (KV396_15265).
- Pyruvate <=> (S)-Lactate. (S)-Lactate + NAD+ <=> Pyruvate + NADH + H+ (R00703, EC 1.1.1.27). Catalysed by L-lactate dehydrogenase: KV396_15395.
- Pyruvate <=> L-Cysteine. L-Cysteine + H2O <=> Hydrogen sulfide + Pyruvate + Ammonia (R00782, EC 4.4.1.13). Catalysed by cysteine-S-conjugate beta-lyase: KV396_15745.
- L-Cystine <=> Thiocysteine. L-Cystine + H2O <=> Pyruvate + Ammonia + Thiocysteine (R02408, EC 4.4.1.13). Catalysed by cysteine-S-conjugate beta-lyase: KV396_15745.
- L-Cysteate <=> 3-Sulfopyruvate. L-Cysteate + 2-Oxoglutarate <=> 3-Sulfopyruvate + L-Glutamate (R02433, EC 2.6.1.1). Catalysed by aspartate aminotransferase: KV396_02640.
- D-Alanine <=> D-Alanyl-D-alanine. ATP + 2 D-Alanine <=> ADP + Orthophosphate + D-Alanyl-D-alanine (R01150, EC 6.3.2.4). Catalysed by D-alanine-D-alanine ligase: KV396_08020, KV396_13685.
- Pyruvate <=> Mercaptopyruvate. Mercaptopyruvate + Thioredoxin <=> Hydrogen sulfide + Pyruvate + Thioredoxin disulfide (R03105, EC 2.8.1.2). Catalysed by thiosulfate/3-mercaptopyruvate sulfurtransferase: KV396_15115.
- Pyruvate <=> Acetate. Pyruvate + Ubiquinone + H2O <=> Acetate + Ubiquinol + CO2 (R03145, EC 1.2.5.1). Catalysed by pyruvate dehydrogenase (quinone): poxB (KV396_02565).
- 3-Sulfinylpyruvate <=> 3-Sulfino-L-alanine. 3-Sulfino-L-alanine + 2-Oxoglutarate <=> 3-Sulfinylpyruvate + L-Glutamate (R02619, EC 2.6.1.1). Catalysed by aspartate aminotransferase: KV396_02640.
- L-Cysteine + [Enzyme]-cysteine <=> [Enzyme]-S-sulfanylcysteine. [Enzyme]-cysteine + L-Cysteine <=> [Enzyme]-S-sulfanylcysteine + L-Alanine (R07460, EC 2.8.1.7). Catalysed by cysteine desulfurase: KV396_11885, KV396_13990.
- Taurine <=> Sulfoacetaldehyde. Taurine + 2-Oxoglutarate <=> Sulfoacetaldehyde + L-Glutamate (R01684, EC 2.6.1.55). Catalysed by taurine---2-oxoglutarate transaminase: KV396_01660.
- Mercaptopyruvate <=> L-Cysteine. L-Cysteine + 2-Oxoglutarate <=> Mercaptopyruvate + Glutamate (R00896, EC 2.6.1.1). Catalysed by aspartate aminotransferase: KV396_02640.
- Phosphoenolpyruvate <=> Pyruvate. Nucleoside triphosphate + Pyruvate <=> NDP + Phosphoenolpyruvate (R02320, EC 2.7.1.40). Catalysed by pyruvate kinase: pyk.
- 2-Oxoglutarate <=> Succinyl-CoA. 2-Oxoglutarate + CoA + NAD+ <=> Succinyl-CoA + CO2 + NADH + H+ (R08549, EC 1.2.1.105). Catalysed by dihydrolipoyl dehydrogenase: lpdA; multifunctional 2-oxoglutarate metabolism enzyme: KV396_12585.
- D-Glutamate <=> D-Glutamine. D-Glutamine + H2O <=> D-Glutamate + Ammonia (R01579, EC 3.5.1.2). Catalysed by glutaminase: glsA; phosphoribosylformylglycinamidine synthase subunit PurQ / glutaminase: purQ.
- Succinate semialdehyde <=> 2,4-Dihydroxyhept-2-enedioate. Succinate semialdehyde + Pyruvate <=> 2,4-Dihydroxyhept-2-enedioate (R01647, EC 4.1.2.52). Catalysed by 4-hydroxy-2-oxoheptanedioate aldolase: KV396_11170.
- 2-Methylpropanoyl-CoA <=> 2-Methylprop-2-enoyl-CoA. 2-Methylpropanoyl-CoA + Acceptor <=> 2-Methylprop-2-enoyl-CoA + Reduced acceptor (R02661, EC 1.3.8.5, 1.3.8.7). Catalysed by acyl-CoA dehydrogenase: KV396_08890; short-chain 2-methylacyl-CoA dehydrogenase: KV396_14295.
- 2-Methylprop-2-enoyl-CoA <=> (S)-3-Hydroxyisobutyryl-CoA. 2-Methylprop-2-enoyl-CoA + H2O <=> (S)-3-Hydroxyisobutyryl-CoA (R04224, EC 4.2.1.17). Catalysed by enoyl-CoA hydratase: KV396_04190.
- (S)-3-Hydroxyisobutyrate <=> (S)-Methylmalonate semialdehyde. (S)-3-Hydroxyisobutyrate + NAD+ <=> (S)-Methylmalonate semialdehyde + NADH + H+ (R05066, EC 1.1.1.31). Catalysed by 3-hydroxyisobutyrate dehydrogenase: mmsB (KV396_04195).
- (S)-Methylmalonate semialdehyde <=> Propanoyl-CoA. (S)-Methylmalonate semialdehyde + CoA + NAD+ <=> Propanoyl-CoA + CO2 + NADH + H+ (R00935, EC 1.2.1.27). Catalysed by malonate-semialdehyde dehydrogenase (acetylating) / methylmalonate-semialdehyde dehydrogenase: KV396_01655, KV396_04205.
- (S)-Methylmalonate semialdehyde <=> Methylmalonate. (S)-Methylmalonate semialdehyde + NAD+ + H2O <=> Methylmalonate + NADH + H+ (R03869, EC 1.2.1.3). Catalysed by aldehyde dehydrogenase (NAD+): KV396_16390.
- (S)-Methylmalonate semialdehyde <=> L-3-Aminoisobutanoate. L-3-Aminoisobutanoate + 2-Oxoglutarate <=> (S)-Methylmalonate semialdehyde + L-Glutamate (R04188, EC 2.6.1.22). Catalysed by 4-aminobutyrate aminotransferase / (S)-3-amino-2-methylpropionate transaminase / 5-aminovalerate transaminase: gabT.
- 2-Methylpropanoyl-CoA <=> [Dihydrolipoyllysine-residue (2-methylpropanoyl)transferase] S-(2-methylpropanoyl)dihydrolipoyllysine. 2-Methylpropanoyl-CoA + Enzyme N6-(dihydrolipoyl)lysine <=> CoA + [Dihydrolipoyllysine-residue (2-methylpropanoyl)transferase] S-(2-methylpropanoyl)dihydrolipoyllysine (R02662, EC 2.3.1.168). Catalysed by 2-oxoisovalerate dehydrogenase E2 component (dihydrolipoyl transacylase): KV396_05775.
- 2-Phenylacetamide <=> Phenylacetic acid. 2-Phenylacetamide + H2O <=> Phenylacetic acid + Ammonia (R02540, EC 3.5.1.4). Catalysed by amidase: KV396_03315.
- Mandelonitrile <=> Prunasin. Prunasin + H2O <=> Mandelonitrile + D-Glucose (R02558, EC 3.2.1.21). Catalysed by beta-glucosidase: KV396_08280; beta-glucosidase: KV396_01390, KV396_08550, KV396_11050.
- Prunasin <=> Amygdalin. Prunasin + D-Glucose <=> Amygdalin + H2O (R02985, EC 3.2.1.21). Catalysed by beta-glucosidase: KV396_08280; beta-glucosidase: KV396_01390, KV396_08550, KV396_11050.
- Quercetin <=> Isoquercitrin. Isoquercitrin + H2O <=> Quercetin + beta-D-Glucose (R13065, EC 3.2.1.21). Catalysed by beta-glucosidase: KV396_08280; beta-glucosidase: KV396_01390, KV396_08550, KV396_11050.
- Itaconate <=> Itaconyl-CoA. ATP + Itaconate + CoA <=> ADP + Orthophosphate + Itaconyl-CoA (R02404, EC 6.2.1.5). Catalysed by succinyl-CoA synthetase alpha subunit: sucD; succinyl-CoA synthetase beta subunit: sucC.
- D-Fructose 6-phosphate <=> D-Fructose 1,6-bisphosphate. Diphosphate + D-Fructose 6-phosphate <=> Orthophosphate + D-Fructose 1,6-bisphosphate (R00764, EC 2.7.1.90). Catalysed by ATP-dependent phosphofructokinase / diphosphate-dependent phosphofructokinase: KV396_13085.
- GTP <=> Guanosine 3'-diphosphate 5'-triphosphate. ATP + GTP <=> AMP + Guanosine 3'-diphosphate 5'-triphosphate (R00429, EC 2.7.6.5). Catalysed by GTP diphosphokinase / guanosine-3',5'-bis(diphosphate) 3'-diphosphatase: KV396_14775; GTP pyrophosphokinase: KV396_08170.
- Guanosine 3'-diphosphate 5'-triphosphate <=> Guanosine 3',5'-bis(diphosphate). Guanosine 3'-diphosphate 5'-triphosphate + H2O <=> Guanosine 3',5'-bis(diphosphate) + Orthophosphate (R03409, EC 3.6.1.11, 3.6.1.40). Catalysed by exopolyphosphatase / guanosine-5'-triphosphate,3'-diphosphate pyrophosphatase: KV396_10700.
- Guanosine 3',5'-bis(diphosphate) <=> GDP. Guanosine 3',5'-bis(diphosphate) + H2O <=> GDP + Diphosphate (R00336, EC 3.1.7.2). Catalysed by GTP diphosphokinase / guanosine-3',5'-bis(diphosphate) 3'-diphosphatase: KV396_14775.
- GDP <=> GTP. GTP + Pyruvate <=> GDP + Phosphoenolpyruvate (R00430, EC 2.7.1.40). Catalysed by pyruvate kinase: pyk.
- Guanine <=> GMP. GMP + Diphosphate <=> Guanine + 5-Phospho-alpha-D-ribose 1-diphosphate (R01229, EC 2.4.2.8). Catalysed by hypoxanthine phosphoribosyltransferase: hpt (KV396_09440).
- Xanthine <=> Xanthosine 5'-phosphate. Xanthosine 5'-phosphate + Diphosphate <=> Xanthine + 5-Phospho-alpha-D-ribose 1-diphosphate (R02142, EC 2.4.2.8). Catalysed by hypoxanthine phosphoribosyltransferase: hpt.
- Xanthosine 5'-phosphate <=> Xanthosine. Xanthosine 5'-phosphate + H2O <=> Xanthosine + Orthophosphate (R02719, EC 3.1.3.5). Catalysed by 5'-nucleotidase: KV396_04790.
- Xanthosine <=> Xanthine. Xanthosine + Orthophosphate <=> Xanthine + alpha-D-Ribose 1-phosphate (R02297, EC 2.4.2.1). Catalysed by purine-nucleoside phosphorylase: KV396_01020; purine-nucleoside phosphorylase: deoD.
- dGTP <=> dGMP. dGTP + H2O <=> dGMP + Diphosphate (R01855, EC 3.6.1.-). Catalysed by XTP/dITP diphosphohydrolase: rdgB (KV396_00920).
- dGTP <=> Deoxyguanosine. dGTP + H2O <=> Deoxyguanosine + Triphosphate (R01856, EC 3.1.5.1). Catalysed by dGTPase: KV396_15865.
- Deoxyguanosine <=> dGMP. dGMP + H2O <=> Deoxyguanosine + Orthophosphate (R01968, EC 3.1.3.5). Catalysed by 5'-nucleotidase: KV396_04790.
- Deoxyguanosine <=> Guanine. Deoxyguanosine + Orthophosphate <=> Guanine + 2-Deoxy-D-ribose 1-phosphate (R01969, EC 2.4.2.1). Catalysed by purine-nucleoside phosphorylase: KV396_01020; purine-nucleoside phosphorylase: deoD.
- Dihydrofolate <=> Folate. Dihydrofolate + NAD+ <=> Folate + NADH + H+ (R02235, EC 1.5.1.3). Catalysed by dihydrofolate reductase: KV396_13275.
- Folate <=> Tetrahydrofolate. Tetrahydrofolate + 2 NAD+ <=> Folate + 2 NADH + 2 H+ (R00937, EC 1.5.1.3). Catalysed by dihydrofolate reductase: KV396_13275.
- Tetrahydrofolate <=> 10-Formyltetrahydrofolate. 10-Formyltetrahydrofolate + H2O <=> Formate + Tetrahydrofolate (R00944, EC 3.5.1.10). Catalysed by formyltetrahydrofolate deformylase: purU (KV396_03165).
- Folinic acid <=> 5,10-Methenyltetrahydrofolate. ATP + Folinic acid + H+ <=> ADP + Orthophosphate + 5,10-Methenyltetrahydrofolate (R02301, EC 6.3.3.2). Catalysed by 5-formyltetrahydrofolate cyclo-ligase: KV396_01740.
- Tetrahydrofolate <=> 5,10-Methenyltetrahydrofolate. 5'-Phosphoribosylglycinamide + 5,10-Methenyltetrahydrofolate + H2O <=> 5'-Phosphoribosyl-N-formylglycinamide + Tetrahydrofolate (R04326, EC 2.1.2.2). Catalysed by phosphoribosylglycinamide formyltransferase 1: purN.
- Folate <=> Tetrahydrofolate. Tetrahydrofolate + 2 NADP+ <=> Folate + 2 NADPH + 2 H+ (R00940, EC 1.5.1.3). Catalysed by dihydrofolate reductase: KV396_13275.
- Dihydrofolate <=> Folate. Dihydrofolate + NADP+ <=> Folate + NADPH + H+ (R02236, EC 1.5.1.3). Catalysed by dihydrofolate reductase: KV396_13275.
- L-Methionine <=> Methanethiol. O-Acetyl-L-homoserine + Methanethiol <=> L-Methionine + Acetate (R00651, EC 2.5.1.49). Catalysed by O-acetylhomoserine (thiol)-lyase: KV396_12650, KV396_13655.
- Thiosulfate <=> Sulfite. Thiosulfate + Cyanide ion <=> Sulfite + Thiocyanate (R01931, EC 2.8.1.1). Catalysed by thiosulfate/3-mercaptopyruvate sulfurtransferase: KV396_15115.
- Adenylyl sulfate <=> P1,P4-Bis(5'-adenosyl)tetraphosphate. Adenylyl sulfate + ATP <=> Sulfate + P1,P4-Bis(5'-adenosyl)tetraphosphate (R01618, EC 2.7.7.53). Catalysed by ATP adenylyltransferase: KV396_14835.
- Adenosine <=> Adenine. Adenosine + Orthophosphate <=> Adenine + alpha-D-Ribose 1-phosphate (R01561, EC 2.4.2.1). Catalysed by purine-nucleoside phosphorylase: KV396_01020; purine-nucleoside phosphorylase: deoD.
- AMP <=> Adenine. AMP + Diphosphate <=> Adenine + 5-Phospho-alpha-D-ribose 1-diphosphate (R00190, EC 2.4.2.7). Catalysed by adenine phosphoribosyltransferase: KV396_08530.
- P1,P4-Bis(5'-adenosyl)tetraphosphate <=> ADP. ADP + ATP <=> Orthophosphate + P1,P4-Bis(5'-adenosyl)tetraphosphate (R00126, EC 2.7.7.53). Catalysed by ATP adenylyltransferase: KV396_14835.
- 3',5'-Cyclic AMP <=> AMP. 3',5'-Cyclic AMP + H2O <=> AMP (R00191, EC 3.1.4.53). Catalysed by 3',5'-cyclic-AMP phosphodiesterase: KV396_13105.
- dATP <=> dADP. dATP + Pyruvate <=> dADP + Phosphoenolpyruvate (R01138, EC 2.7.1.40). Catalysed by pyruvate kinase: pyk.
- dADP <=> dAMP. ATP + dAMP <=> ADP + dADP (R01547, EC 2.7.4.3). Catalysed by adenylate kinase: KV396_02750.
- dAMP <=> Deoxyadenosine. dAMP + H2O <=> Deoxyadenosine + Orthophosphate (R02088, EC 3.1.3.5). Catalysed by 5'-nucleotidase: KV396_04790.
- Deoxyadenosine <=> Deoxyinosine. Deoxyadenosine + H2O <=> Deoxyinosine + Ammonia (R02556, EC 3.5.4.4). Catalysed by adenosine deaminase: KV396_01085.
- Deoxyadenosine <=> Adenine. Deoxyadenosine + Orthophosphate <=> Adenine + 2-Deoxy-D-ribose 1-phosphate (R02557, EC 2.4.2.1). Catalysed by purine-nucleoside phosphorylase: KV396_01020; purine-nucleoside phosphorylase: deoD.
- Methanesulfonic acid <=> Sulfite. Methanesulfonic acid + Reduced FMN + Oxygen <=> FMN + Sulfite + H2O + Formaldehyde (R10206, EC 1.14.14.34, 1.14.14.5). Catalysed by FMN reductase: msuE (KV396_01445), KV396_13190.
- L-Methionine <=> Methanethiol. L-Methionine + H2O <=> Methanethiol + Ammonia + 2-Oxobutanoate (R00654, EC 4.4.1.11). Catalysed by methionine-gamma-lyase: KV396_05875.
- 1-(5'-Phosphoribosyl)-5-amino-4-imidazolecarboxamide <=> 5-Amino-4-imidazolecarboxyamide. 1-(5'-Phosphoribosyl)-5-amino-4-imidazolecarboxamide + Diphosphate <=> 5-Amino-4-imidazolecarboxyamide + 5-Phospho-alpha-D-ribose 1-diphosphate (R04378, EC 2.4.2.7). Catalysed by adenine phosphoribosyltransferase: KV396_08530.
- Hypoxanthine <=> Deoxyinosine. Deoxyinosine + Orthophosphate <=> Hypoxanthine + 2-Deoxy-D-ribose 1-phosphate (R02748, EC 2.4.2.1). Catalysed by purine-nucleoside phosphorylase: KV396_01020; purine-nucleoside phosphorylase: deoD.
- IMP <=> Hypoxanthine. IMP + Diphosphate <=> Hypoxanthine + 5-Phospho-alpha-D-ribose 1-diphosphate (R01132, EC 2.4.2.8). Catalysed by hypoxanthine phosphoribosyltransferase: hpt.
- IMP <=> GMP. IMP + Ammonia + NADP+ <=> GMP + NADPH + H+ (R01134, EC 1.7.1.7). Catalysed by GMP reductase: KV396_12590.
- 3-Methyl-2-oxobutanoic acid <=> L-Valine. L-Valine + Pyruvate <=> 3-Methyl-2-oxobutanoic acid + L-Alanine (R01215, EC 2.6.1.66). Catalysed by alanine-synthesizing transaminase: KV396_12510.
- 3-Methyl-2-oxobutanoic acid <=> [Dihydrolipoyllysine-residue (2-methylpropanoyl)transferase] S-(2-methylpropanoyl)dihydrolipoyllysine. 3-Methyl-2-oxobutanoic acid + Enzyme N6-(lipoyl)lysine <=> [Dihydrolipoyllysine-residue (2-methylpropanoyl)transferase] S-(2-methylpropanoyl)dihydrolipoyllysine + CO2 (R01701, EC 1.2.4.4). Catalysed by 2-oxoisovalerate dehydrogenase E1 component subunit alpha: KV396_05785, pdhA; 2-oxoisovalerate dehydrogenase E1 component subunit beta: KV396_05780, KV396_11330, KV396_14270.
- 2-Oxobutanoate <=> 2-(alpha-Hydroxypropyl)thiamine diphosphate. 2-Oxobutanoate + Thiamin diphosphate <=> 2-(alpha-Hydroxypropyl)thiamine diphosphate + CO2 (R10996, EC 1.2.4.4). Catalysed by 2-oxoisovalerate dehydrogenase E1 component subunit alpha: KV396_05785, pdhA; 2-oxoisovalerate dehydrogenase E1 component subunit beta: KV396_05780, KV396_11330, KV396_14270.
- 2-(alpha-Hydroxypropyl)thiamine diphosphate <=> Enzyme N6-(S-propyldihydrolipoyl)lysine. 2-(alpha-Hydroxypropyl)thiamine diphosphate + Enzyme N6-(lipoyl)lysine <=> Enzyme N6-(S-propyldihydrolipoyl)lysine + Thiamin diphosphate (R10997, EC 1.2.4.4). Catalysed by 2-oxoisovalerate dehydrogenase E1 component subunit alpha: KV396_05785, pdhA; 2-oxoisovalerate dehydrogenase E1 component subunit beta: KV396_05780, KV396_11330, KV396_14270.
- (S)-3-Methyl-2-oxopentanoic acid <=> [Dihydrolipoyllysine-residue (2-methylpropanoyl)transferase] S-(2-methylbutanoyl)dihydrolipoyllysine. (S)-3-Methyl-2-oxopentanoic acid + Enzyme N6-(lipoyl)lysine <=> [Dihydrolipoyllysine-residue (2-methylpropanoyl)transferase] S-(2-methylbutanoyl)dihydrolipoyllysine + CO2 (R04225, EC 1.2.4.4). Catalysed by 2-oxoisovalerate dehydrogenase E1 component subunit alpha: KV396_05785, pdhA; 2-oxoisovalerate dehydrogenase E1 component subunit beta: KV396_05780, KV396_11330, KV396_14270.
- (S)-2-Methylbutanoyl-CoA <=> [Dihydrolipoyllysine-residue (2-methylpropanoyl)transferase] S-(2-methylbutanoyl)dihydrolipoyllysine. (S)-2-Methylbutanoyl-CoA + Enzyme N6-(dihydrolipoyl)lysine <=> CoA + [Dihydrolipoyllysine-residue (2-methylpropanoyl)transferase] S-(2-methylbutanoyl)dihydrolipoyllysine (R03174, EC 2.3.1.168). Catalysed by 2-oxoisovalerate dehydrogenase E2 component (dihydrolipoyl transacylase): KV396_05775.
- alpha-D-Glucose <=> D-Fructose (R00878, EC 5.3.1.5). Catalysed by xylose isomerase: xylA (KV396_05550).
- D-Fructose <=> D-Fructose 6-phosphate. ATP + D-Fructose <=> ADP + D-Fructose 6-phosphate (R00760, EC 2.7.1.4). Catalysed by fructokinase: KV396_10580.
- D-Fructose 1-phosphate <=> Glycerone phosphate. D-Fructose 1-phosphate <=> Glycerone phosphate + D-Glyceraldehyde (R02568, EC 4.1.2.13). Catalysed by fructose-bisphosphate aldolase, class II: KV396_10880, fbaA.
- beta-D-Glucose <=> beta-D-Glucose 6-phosphate. Polyphosphate + beta-D-Glucose <=> Polyphosphate + beta-D-Glucose 6-phosphate (R02187, EC 2.7.1.63). Catalysed by polyphosphate glucokinase: KV396_15355.
- CMP <=> Cytidine. CMP + H2O <=> Cytidine + Orthophosphate (R00511, EC 3.1.3.5). Catalysed by 5'-nucleotidase: KV396_04790.
- Cytidine <=> Uridine. Cytidine + H2O <=> Uridine + Ammonia (R01878, EC 3.5.4.5). Catalysed by cytidine deaminase: KV396_01095.
- CDP <=> CMP. ATP + CMP <=> ADP + CDP (R00512, EC 2.7.4.25). Catalysed by CMP/dCMP kinase: cmk (KV396_00495).
- dCTP <=> dUTP. dCTP + H2O <=> dUTP + Ammonia (R02325, EC 3.5.4.13). Catalysed by dCTP deaminase: dcd (KV396_05120).
- dUDP <=> dUMP. ATP + dUMP <=> ADP + dUDP (R02098, EC 2.7.4.9). Catalysed by dTMP kinase: tmk.
- L-Serine <=> Dehydroalanine. L-Serine <=> Dehydroalanine + H2O (R00590, EC 4.3.1.17). Catalysed by L-serine dehydratase: KV396_09900.
- L-Serine <=> L-Cysteine. L-Serine + Hydrogen sulfide <=> L-Cysteine + H2O (R00891, EC 4.2.1.22). Catalysed by cystathionine beta-synthase: KV396_02425.
- L-Serine <=> 5,10-Methylenetetrahydromethanopterin. L-Serine + 5,6,7,8-Tetrahydromethanopterin <=> 5,10-Methylenetetrahydromethanopterin + Glycine + H2O (R09099, EC 2.1.2.1). Catalysed by glycine hydroxymethyltransferase: KV396_11150.
- Chitobiose <=> N-Acetyl-D-glucosamine. Chitobiose + H2O <=> 2 N-Acetyl-D-glucosamine (R00022, EC 3.2.1.52). Catalysed by beta-N-acetylhexosaminidase: KV396_10530.
- Uroporphyrinogen I <=> Coproporphyrinogen I. Uroporphyrinogen I <=> Coproporphyrinogen I + 4 CO2 (R04972, EC 4.1.1.37). Catalysed by uroporphyrinogen decarboxylase: hemE.
- Heme <=> Heme O. Heme + H2O + trans,trans-Farnesyl diphosphate <=> Heme O + Diphosphate (R07411, EC 2.5.1.141). Catalysed by heme o synthase: KV396_15785.
- Heme <=> Biliverdin. Heme + 6 Reduced ferredoxin + 3 Oxygen + 6 H+ <=> Biliverdin + Fe2+ + CO + 6 Oxidized ferredoxin + 3 H2O (R11579, EC 1.14.15.20). Catalysed by heme oxygenase (biliverdin-producing, ferredoxin): KV396_05590.
- Hydroxyproline <=> L-1-Pyrroline-3-hydroxy-5-carboxylate. Hydroxyproline + NAD+ <=> L-1-Pyrroline-3-hydroxy-5-carboxylate + NADH + H+ (R03291, EC 1.5.1.2). Catalysed by pyrroline-5-carboxylate reductase: proC.
- Hydroxyproline <=> L-1-Pyrroline-3-hydroxy-5-carboxylate. Hydroxyproline + NADP+ <=> L-1-Pyrroline-3-hydroxy-5-carboxylate + NADPH + H+ (R03293, EC 1.5.1.2). Catalysed by pyrroline-5-carboxylate reductase: proC.
- alpha-D-Ribose 1-phosphate <=> D-Ribose 5-phosphate (R01057, EC 5.4.2.2). Catalysed by phosphoglucomutase: pgm.
- UMP <=> Uridine. UMP + H2O <=> Uridine + Orthophosphate (R00963, EC 3.1.3.5). Catalysed by 5'-nucleotidase: KV396_04790.
- UMP <=> Uracil. UMP + Diphosphate <=> Uracil + 5-Phospho-alpha-D-ribose 1-diphosphate (R00966, EC 2.4.2.9). Catalysed by uracil phosphoribosyltransferase: upp (KV396_10270); pyrimidine operon attenuation protein / uracil phosphoribosyltransferase: pyrR (KV396_14670).
- Thiamin diphosphate <=> Thiamin monophosphate. Thiamin diphosphate + H2O <=> Thiamin monophosphate + Orthophosphate (R00615, EC 3.6.1.-). Catalysed by ribosome biogenesis GTPase / thiamine phosphate phosphatase: rsgA.
- Thiamin diphosphate <=> Thiamin triphosphate. Thiamin diphosphate + ADP <=> Thiamin triphosphate + AMP (R11319, EC 2.7.4.3). Catalysed by adenylate kinase: KV396_02750.
- 1-Phosphatidyl-D-myo-inositol <=> Inositol 1-phosphate. 1-Phosphatidyl-D-myo-inositol + H2O <=> Inositol 1-phosphate + 1,2-Diacyl-sn-glycerol (R03332, EC 3.1.4.3). Catalysed by phospholipase C: KV396_06415.
- 2-Polyprenyl-6-methoxy-1,4-benzoquinone <=> 2-Polyprenyl-3-methyl-6-methoxy-1,4-benzoquinone. 2-Polyprenyl-6-methoxy-1,4-benzoquinone + S-Adenosyl-L-methionine <=> 2-Polyprenyl-3-methyl-6-methoxy-1,4-benzoquinone + S-Adenosyl-L-homocysteine (R08774). Catalysed by demethylmenaquinone methyltransferase / 2-methoxy-6-polyprenyl-1,4-benzoquinol methylase: KV396_02940.
- Links Ubiquinol and Ubiquinone. 2 Ubiquinol + Oxygen + 4 H+ <=> 2 Ubiquinone + 2 H2O + 4 H+ (R11325, EC 7.1.1.7). Catalysed by cytochrome bd ubiquinol oxidase subunit I: KV396_03895; cytochrome bd ubiquinol oxidase subunit II: cydB (KV396_03890).
- meso-2,6-Diaminoheptanedioate <=> UDP-N-acetylmuramoyl-L-alanyl-gamma-D-glutamyl-meso-2,6-diaminopimelate. ATP + UDP-N-acetylmuramoyl-L-alanyl-D-glutamate + meso-2,6-Diaminoheptanedioate <=> ADP + Orthophosphate + UDP-N-acetylmuramoyl-L-alanyl-gamma-D-glutamyl-meso-2,6-diaminopimelate (R02788, EC 6.3.2.13). Catalysed by UDP-N-acetylmuramoyl-L-alanyl-D-glutamate--2,6-diaminopimelate ligase: KV396_12985.
- UDP-N-acetylmuramoyl-L-alanyl-gamma-D-glutamyl-meso-2,6-diaminopimelate <=> UDP-N-acetylmuramoyl-L-alanyl-D-glutamyl-6-carboxy-L-lysyl-D-alanyl-D-alanine. ATP + UDP-N-acetylmuramoyl-L-alanyl-gamma-D-glutamyl-meso-2,6-diaminopimelate + D-Alanyl-D-alanine <=> ADP + Orthophosphate + UDP-N-acetylmuramoyl-L-alanyl-D-glutamyl-6-carboxy-L-lysyl-D-alanyl-D-alanine (R04617, EC 6.3.2.10). Catalysed by UDP-N-acetylmuramoyl-tripeptide--D-alanyl-D-alanine ligase: KV396_16700.
- UDP-N-acetylmuramoyl-L-alanyl-D-glutamyl-6-carboxy-L-lysyl-D-alanyl-D-alanine <=> Undecaprenyl-diphospho-N-acetylmuramoyl-L-alanyl-D-glutamyl-meso-2,6-diaminopimeloyl-D-alanyl-D-alanine. UDP-N-acetylmuramoyl-L-alanyl-D-glutamyl-6-carboxy-L-lysyl-D-alanyl-D-alanine + di-trans,poly-cis-Undecaprenyl phosphate <=> UMP + Undecaprenyl-diphospho-N-acetylmuramoyl-L-alanyl-D-glutamyl-meso-2,6-diaminopimeloyl-D-alanyl-D-alanine (R05630, EC 2.7.8.13). Catalysed by phospho-N-acetylmuramoyl-pentapeptide-transferase: mraY (KV396_16695).

Name of this pathway: Metabolic pathways - Microbacterium galbinum
KEGG pathway mgab01100
